1403335.5 (emmamglass/Bacterial_Pathogens_GENRE_Database): fatty acid beta-oxidation II (peroxisome)
Organism: Porphyromonas gingivalis 381
3 reactions and 4 genes.
The model file names no subsystems; reactions are grouped by the subsystem or pathway that their identifiers have in BiGG, VMH, KEGG or MetaCyc, so a group may be only a fragment of its pathway.
Gene identifiers with a prefix, such as ctc:CTC_01387, appear to be sequence matches in KEGG and can belong to other species.

1. Acyl-Coa Oxidase, EC 1.3.3.6
   Hexanoyl-CoA + O2 -> (2E)-Hexenoyl-CoA + H2O2  (cytosol)
   Genes: ctc:CTC_01387 or lbj:LBJ_1648 or fnu:FN1424 or pgn:PGN_1172

2. Acyl-Coa Oxidase, EC 1.3.3.6
   Myristoyl-CoA + O2 -> (2E)-Tetradecenoyl-CoA + H2O2  (cytosol)
   Genes: lbj:LBJ_1648

3. Acyl-Coa Oxidase, EC 1.3.3.6
   O2 + Palmitoyl-CoA -> (2E)-Hexadecenoyl-CoA + H2O2  (cytosol)
   Genes: lbj:LBJ_1648

Genes: ctc:CTC_01387, lbj:LBJ_1648, fnu:FN1424, pgn:PGN_1172